Alanine and aspartate metabolism in Salmonella enterica subsp enterica serovar Dublin str 3246
Subsystem of AGORA2 Salmonella enterica subsp enterica serovar Dublin str 3246, a genome-scale metabolic model of Salmonella enterica subsp enterica serovar Dublin str 3246, version 2.01. It holds 10 reactions and 16 genes.

1. Alanine Racemase, EC 5.1.1.1
   L-alanine <-> D-alanine  (cytosol)
   Genes: 909945.3.1489.peg or 909945.3.4505.peg

2. D-alanine--D-alanine ligase (EC 6.3.2.4)
   2 D-alanine + ATP -> ADP + D-Alanyl-D-alanine + proton + hydrogenphosphate  (cytosol)

3. D-Amino acid dehydrogenase, EC 1.4.99.1
   D-alanine + Flavin adenine dinucleotide oxidized + Water -> Flavin adenine dinucleotide reduced + Ammonium + Pyruvate  (cytosol)
   Genes: SD3246_RS14210

4. Argininosuccinate Lyase, EC 4.3.2.1
   N(omega)-(L-Arginino)succinate <-> L-arginine + Fumarate  (cytosol)
   Genes: 909945.3.2093_25.peg or 909945.3.4412_26.peg

5. Argininosuccinate Synthase, EC 6.3.4.5
   L-aspartate + ATP + L-citrulline -> AMP + N(omega)-(L-Arginino)succinate + proton + Diphosphate  (cytosol)
   Genes: 909945.3.3558_23.peg

6. Asparagine Synthase (Glutamine-Hydrolysing), EC 6.3.5.4
   L-aspartate + ATP + L-glutamine + Water -> AMP + L-asparagine + L-glutamate + proton + Diphosphate  (cytosol)
   Genes: 909945.3.762_11.peg

7. L-Asparagine Amidohydrolase / Cyanoamino Acid Metabolism / Nitrogen Metabolism Ec:3.5.1.1 Ec:3.5.1.38
   L-asparagine + Water -> L-aspartate + Ammonium  (cytosol)
   Genes: 909945.3.2016_16.peg or 909945.3.3369_15.peg or 909945.3.3878_15.peg

8. asparagine synthetase, EC 6.3.1.1
   L-aspartate + ATP + Ammonium -> AMP + L-asparagine + proton + Diphosphate  (cytosol)
   Genes: 909945.3.4173.peg

9. L-aspartase, EC 4.3.1.1
   L-aspartate -> Fumarate + Ammonium  (cytosol)
   Genes: SD3246_RS27880

10. Aspartate Transaminase, EC 2.6.1.1
   2-Oxoglutarate + L-aspartate <-> L-glutamate + Oxaloacetate  (cytosol)
   Genes: 909945.3.1040.peg or 909945.3.1749.peg or 909945.3.3039.peg or 909945.3.4393.peg

Genes: 909945.3.1489.peg, 909945.3.4505.peg, 909945.3.2093_25.peg, 909945.3.4412_26.peg, 909945.3.3558_23.peg, 909945.3.762_11.peg, 909945.3.4173.peg, SD3246_RS27880, 909945.3.1040.peg, 909945.3.1749.peg, 909945.3.3039.peg, 909945.3.4393.peg, SD3246_RS14210, 909945.3.2016_16.peg, 909945.3.3369_15.peg, 909945.3.3878_15.peg